# Base excision repair - Rhodococcus pyridinivorans TG9
KEGG pathway rby03410
Organism: Rhodococcus pyridinivorans TG9 (Prokaryotes > Bacteria > Actinomycetota > Rhodococcus)
Genes are placed on KEGG's reference pathway by orthology. The organism may not use every step.
Class: Genetic Information Processing > Replication and repair

Base excision repair (BER) is the predominant DNA damage repair pathway for the processing of small base lesions, derived from oxidation and alkylation damages. BER is normally defined as DNA repair initiated by lesion-specific DNA glycosylases and completed by either of the two sub-pathways: short-patch BER where only one nucleotide is replaced and long-patch BER where 2-13 nucleotides are replaced. Each sub-pathway of BER relies on the formation of protein complexes that assemble at the site of the DNA lesion and facilitate repair in a coordinated fashion. This process of complex formation appears to provide an increase in specificity and efficiency to the BER pathway, thereby facilitating the maintenance of genome integrity by preventing the accumulation of highly toxic repair intermediates.

Genes:
* nth (CEJ39_04830): endonuclease III [K10773; EC 3.2.2.-, 4.2.99.18]
* CEJ39_11470: uracil-DNA glycosylase [K03648; EC 3.2.2.27]
* CEJ39_05175: A/G-specific adenine glycosylase [K03575; EC 3.2.2.31]
* CEJ39_15485: DNA-3-methyladenine glycosylase [K03652; EC 3.2.2.21]
* CEJ39_07600: Fpg/Nei family DNA glycosylase [K10563; EC 3.2.2.23, 4.2.99.18]
* CEJ39_11530: DNA-formamidopyrimidine glycosylase [K10563; EC 3.2.2.23, 4.2.99.18]
* CEJ39_18795: Fpg/Nei family DNA glycosylase [K05522; EC 3.2.2.-, 4.2.99.18]
* CEJ39_11140: Fpg/Nei family DNA glycosylase [K05522; EC 3.2.2.-, 4.2.99.18]
* CEJ39_00420: 3-methyladenine DNA glycosylase 2 [K13529; EC 3.2.2.21]
* CEJ39_09110: DNA-3-methyladenine glycosylase I [K01246; EC 3.2.2.20]
* CEJ39_08935: mismatch-specific DNA-glycosylase [K03649; EC 3.2.2.28]
* CEJ39_03475: uracil-DNA glycosylase [K21929; EC 3.2.2.27]
* CEJ39_09010: uracil-DNA glycosylase [K21929; EC 3.2.2.27]
* xth (CEJ39_18955): exodeoxyribonuclease III [K01142; EC 3.1.11.2]
* xth (CEJ39_20965): exodeoxyribonuclease III [K01142; EC 3.1.11.2]
* CEJ39_19100: exodeoxyribonuclease III [K01142; EC 3.1.11.2]
* CEJ39_09435: deoxyribonuclease IV [K01151; EC 3.1.21.2]
* CEJ39_15750: DNA polymerase I [K02335; EC 2.7.7.7]
* CEJ39_17770: DNA ligase (NAD(+)) LigA [K01972; EC 6.5.1.2]
